Cardiolipin Biosynthesis CL(a-13:0/i-24:0/i-19:0/i-15:0) (SMP0049042, PW049950)

Organism: Homo sapiens
Category: Disease

Summary
Cardiolipin (CL) is an important component of the inner mitochondrial membrane where it constitutes about 20% of the total lipid composition. It is essential for the optimal function of numerous enzymes that are involved in mitochondrial energy metabolism. (Wikipedia) Cardiolipin biosynthesis occurs mainly in the mitochondria, but there also exists an alternative synthesis route for CDP-diacylglycerol that takes place in the endoplasmic reticulum. This second route may supplement this pathway. All membrane-localized enzymes are coloured dark green in the image. First, dihydroxyacetone phosphate (or glycerone phosphate) from glycolysis is used by the cytosolic enzyme glycerol-3-phosphate dehydrogenase [NAD(+)] to synthesize sn-glycerol 3-phosphate. Second, the mitochondrial outer membrane enzyme glycerol-3-phosphate acyltransferase esterifies an acyl-group to the sn-1 position of sn-glycerol 3-phosphate to form 1-acyl-sn-glycerol 3-phosphate (lysophosphatidic acid or LPA). Third, the enzyme 1-acyl-sn-glycerol-3-phosphate acyltransferase converts LPA into phosphatidic acid (PA or 1,2-diacyl-sn-glycerol 3-phosphate) by esterifying an acyl-group to the sn-2 position of the glycerol backbone. PA is then transferred to the inner mitochondrial membrane to continue cardiolipin synthesis. Fourth, magnesium-dependent phosphatidate cytidylyltransferase catalyzes the conversion of PA into CDP-diacylglycerol. Fifth, CDP-diacylglycerol--glycerol-3-phosphate 3-phosphatidyltransferase synthesizes phosphatidylglycerophosphate (PGP). Sixth, phosphatidylglycerophosphatase and protein-tyrosine phosphatase dephosphorylates PGP to form phosphatidylglycerol (PG). Last, cardiolipin synthase catalyzes the synthesis of cardiolipin by transferring a phosphatidyl group from a second CDP-diacylglycerol to PG. It requires a divalent metal cation cofactor. Newly synthesized cardiolipins undergo remodeling, a process carried out by the enzyme tafazzin. A mutated tafazzin gene disrupts this post-synthetic remodeling and causes Barth syndrome (BTHS), an X-linked human disease (PMID: 16973164). BTHS patients seem to lack acyl specificity and consequently, many potential cardiolipin species can exist (PMID: 16226238).

Proteins
Phosphatidate cytidylyltransferase 2 (CDS2, O95674); Cardiolipin synthase (CRLS1, Q9UJA2); CDP-diacylglycerol--glycerol-3-phosphate 3-phosphatidyltransferase, mitochondrial (PGS1, Q32NB8); Glycerol-3-phosphate acyltransferase 1, mitochondrial (GPAM, Q9HCL2); Glycerol-3-phosphate dehydrogenase [NAD(+)], cytoplasmic (GPD1, P21695); Phosphatidylglycerophosphatase and protein-tyrosine phosphatase 1 (PTPMT1, Q8WUK0); 1-acyl-sn-glycerol-3-phosphate acyltransferase epsilon (AGPAT5, Q9NUQ2)

Metabolites
Anteisotridecanoyl-CoA; CDP-DG(a-13:0/i-24:0); CDP-DG(i-19:0/i-15:0); CL(a-13:0/i-24:0/i-19:0/i-15:0); Coenzyme A; Cytidine monophosphate; Cytidine triphosphate; Dihydroxyacetone phosphate; Glycerol 3-phosphate; Hydrogen Ion; Isotetracosanoyl-CoA; LPA(a-13:0/0:0); NAD; NADH; PA(a-13:0/i-24:0); PG(a-13:0/i-24:0); PGP(a-13:0/i-24:0); Phosphate; Pyrophosphate; Water

Reactions
1. NADH + Dihydroxyacetone phosphate + Hydrogen Ion => NAD + Glycerol 3-phosphate; catalysed by Glycerol-3-phosphate dehydrogenase [NAD(+)], cytoplasmic (GPD1)
2. Anteisotridecanoyl-CoA + Glycerol 3-phosphate => Coenzyme A + LPA(a-13:0/0:0); catalysed by Glycerol-3-phosphate acyltransferase 1, mitochondrial (GPAM)
3. Isotetracosanoyl-CoA + LPA(a-13:0/0:0) => Coenzyme A + PA(a-13:0/i-24:0); catalysed by 1-acyl-sn-glycerol-3-phosphate acyltransferase epsilon (AGPAT5)
4. PA(a-13:0/i-24:0) + Cytidine triphosphate => CDP-DG(a-13:0/i-24:0) + Pyrophosphate; catalysed by Phosphatidate cytidylyltransferase 2 (CDS2); EC 2.7.7.41
5. CDP-DG(a-13:0/i-24:0) + Glycerol 3-phosphate => Cytidine monophosphate + PGP(a-13:0/i-24:0); catalysed by CDP-diacylglycerol--glycerol-3-phosphate 3-phosphatidyltransferase, mitochondrial (PGS1); EC 2.7.8.5
6. Water + PGP(a-13:0/i-24:0) => PG(a-13:0/i-24:0) + Phosphate; catalysed by Phosphatidylglycerophosphatase and protein-tyrosine phosphatase 1 (PTPMT1)
7. CDP-DG(i-19:0/i-15:0) + PG(a-13:0/i-24:0) => Cytidine monophosphate + CL(a-13:0/i-24:0/i-19:0/i-15:0); catalysed by Cardiolipin synthase (CRLS1)

Linked pathways
Glycolysis via Dihydroxyacetone phosphate

References
PMID 16678169, PMID 21173190, PMID 22409430, PMID 18238778, PMID 16460752, PMID 24549054, PMID 7772607, PMID 14702039, PMID 17974005